OptFlux repository model yeast_7.00: Transport (part 5 of 6)
Organism: Saccharomyces cerevisiae S288C
1078 reactions and 214 genes.
The model file names no subsystems; reactions are grouped by the subsystem or pathway that their identifiers have in BiGG, VMH, KEGG or MetaCyc, so a group may be only a fragment of its pathway.

- 1-phosphatidyl-1D-myo-inositol 4,5-bisphosphate (1-18:0, 2-16:1) [cell envelope] <-> 1-phosphatidyl-1D-myo-inositol 4,5-bisphosphate (1-18:0, 2-16:1) [endoplasmic reticulum membrane]. 1-phosphatidyl-1D-myo-inositol 4,5-bisphosphate (1-18:0, 2-16:1) transport, cell envelope-ER membrane, no gene assigned.
- 1-phosphatidyl-1D-myo-inositol 4,5-bisphosphate (1-16:1, 2-18:1) [cell envelope] <-> 1-phosphatidyl-1D-myo-inositol 4,5-bisphosphate (1-16:1, 2-18:1) [endoplasmic reticulum membrane]. 1-phosphatidyl-1D-myo-inositol 4,5-bisphosphate (1-16:1, 2-18:1) transport, cell envelope-ER membrane, no gene assigned.
- 1-phosphatidyl-1D-myo-inositol 4,5-bisphosphate (1-16:0, 2-18:1) [cell envelope] <-> 1-phosphatidyl-1D-myo-inositol 4,5-bisphosphate (1-16:0, 2-18:1) [endoplasmic reticulum membrane]. 1-phosphatidyl-1D-myo-inositol 4,5-bisphosphate (1-16:0, 2-18:1) transport, cell envelope-ER membrane, no gene assigned.
- 1-phosphatidyl-1D-myo-inositol 4,5-bisphosphate (1-18:1, 2-18:1) [cell envelope] <-> 1-phosphatidyl-1D-myo-inositol 4,5-bisphosphate (1-18:1, 2-18:1) [endoplasmic reticulum membrane]. 1-phosphatidyl-1D-myo-inositol 4,5-bisphosphate (1-18:1, 2-18:1) transport, cell envelope-ER membrane, no gene assigned.
- 1-phosphatidyl-1D-myo-inositol 4,5-bisphosphate (1-18:0, 2-18:1) [cell envelope] <-> 1-phosphatidyl-1D-myo-inositol 4,5-bisphosphate (1-18:0, 2-18:1) [endoplasmic reticulum membrane]. 1-phosphatidyl-1D-myo-inositol 4,5-bisphosphate (1-18:0, 2-18:1) transport, cell envelope-ER membrane, no gene assigned.
- (R)-carnitine [mitochondrion] -> (R)-carnitine [cytoplasm]. L-carnitine transport, no gene assigned.
- 1-phosphatidyl-1D-myo-inositol 4,5-bisphosphate (1-16:0, 2-16:1) [cell envelope] <-> 1-phosphatidyl-1D-myo-inositol 4,5-bisphosphate (1-16:0, 2-16:1) [endoplasmic reticulum membrane]. 1-phosphatidyl-1D-myo-inositol 4,5-bisphosphate (1-16:0, 2-16:1) transport, cell envelope-ER membrane, no gene assigned.
- 1-phosphatidyl-1D-myo-inositol 4-phosphate (1-18:1, 2-18:1) [cell envelope] <-> 1-phosphatidyl-1D-myo-inositol 4-phosphate (1-18:1, 2-18:1) [endoplasmic reticulum membrane]. 1-phosphatidyl-1D-myo-inositol 4-phosphate (1-18:1, 2-18:1) transport, cell envelope-ER membrane, no gene assigned.
- 1-phosphatidyl-1D-myo-inositol 4-phosphate (1-18:0, 2-18:1) [cell envelope] <-> 1-phosphatidyl-1D-myo-inositol 4-phosphate (1-18:0, 2-18:1) [endoplasmic reticulum membrane]. 1-phosphatidyl-1D-myo-inositol 4-phosphate (1-18:0, 2-18:1) transport, cell envelope-ER membrane, no gene assigned.
- 1-phosphatidyl-1D-myo-inositol 4-phosphate (1-16:1, 2-18:1) [cell envelope] <-> 1-phosphatidyl-1D-myo-inositol 4-phosphate (1-16:1, 2-18:1) [endoplasmic reticulum membrane]. 1-phosphatidyl-1D-myo-inositol 4-phosphate (1-16:1, 2-18:1) transport, cell envelope-ER membrane, no gene assigned.
- 1-phosphatidyl-1D-myo-inositol 4-phosphate (1-16:0, 2-18:1) [cell envelope] <-> 1-phosphatidyl-1D-myo-inositol 4-phosphate (1-16:0, 2-18:1) [endoplasmic reticulum membrane]. 1-phosphatidyl-1D-myo-inositol 4-phosphate (1-16:0, 2-18:1) transport, cell envelope-ER membrane, no gene assigned.
- erythro-4-hydroxy-L-glutamic acid [cytoplasm] <-> erythro-4-hydroxy-L-glutamic acid [mitochondrion]. L-erythro-4-hydroxyglutamate transport, no gene assigned.
- 1-phosphatidyl-1D-myo-inositol 4-phosphate (1-18:1, 2-16:1) [cell envelope] <-> 1-phosphatidyl-1D-myo-inositol 4-phosphate (1-18:1, 2-16:1) [endoplasmic reticulum membrane]. 1-phosphatidyl-1D-myo-inositol 4-phosphate (1-18:1, 2-16:1) transport, cell envelope-ER membrane, no gene assigned.
- erythro-4-hydroxy-L-glutamic acid [cytoplasm] <-> erythro-4-hydroxy-L-glutamic acid [peroxisome]. L-erythro-4-hydroxyglutamate transport, no gene assigned.
- 1-phosphatidyl-1D-myo-inositol 4-phosphate (1-18:0, 2-16:1) [cell envelope] <-> 1-phosphatidyl-1D-myo-inositol 4-phosphate (1-18:0, 2-16:1) [endoplasmic reticulum membrane]. 1-phosphatidyl-1D-myo-inositol 4-phosphate (1-18:0, 2-16:1) transport, cell envelope-ER membrane, no gene assigned.
- 1-phosphatidyl-1D-myo-inositol 4-phosphate (1-16:1, 2-16:1) [cell envelope] <-> 1-phosphatidyl-1D-myo-inositol 4-phosphate (1-16:1, 2-16:1) [endoplasmic reticulum membrane]. 1-phosphatidyl-1D-myo-inositol 4-phosphate (1-16:1, 2-16:1) transport, cell envelope-ER membrane, no gene assigned.
- 1-phosphatidyl-1D-myo-inositol 4-phosphate (1-16:0, 2-16:1) [cell envelope] <-> 1-phosphatidyl-1D-myo-inositol 4-phosphate (1-16:0, 2-16:1) [endoplasmic reticulum membrane]. 1-phosphatidyl-1D-myo-inositol 4-phosphate (1-16:0, 2-16:1) transport, cell envelope-ER membrane, no gene assigned.
- phosphatidate (1-18:1, 2-18:1) [cell envelope] <-> phosphatidate (1-18:1, 2-18:1) [endoplasmic reticulum membrane]. phosphatidate (1-18:1, 2-18:1) transport, cell envelope-ER membrane, no gene assigned.
- phosphatidate (1-18:1, 2-18:1) [lipid particle] <-> phosphatidate (1-18:1, 2-18:1) [endoplasmic reticulum membrane]. phosphatidate (1-18:1, 2-18:1) transport, lipid particle-ER membrane, no gene assigned.
- phosphatidate (1-18:1, 2-18:1) [endoplasmic reticulum membrane] <-> phosphatidate (1-18:1, 2-18:1) [vacuolar membrane]. phosphatidate (1-18:1, 2-18:1) transport, ER membrane-vacuolar membrane, no gene assigned.
- phosphatidate (1-18:1, 2-18:1) [endoplasmic reticulum membrane] <-> phosphatidate (1-18:1, 2-18:1) [Golgi membrane]. phosphatidate (1-18:1, 2-18:1) transport, ER membrane-Golgi membrane, no gene assigned.
- phosphatidate (1-18:0, 2-18:1) [cell envelope] <-> phosphatidate (1-18:0, 2-18:1) [endoplasmic reticulum membrane]. phosphatidate (1-18:0, 2-18:1) transport, cell envelope-ER membrane, no gene assigned.
- phosphatidate (1-18:0, 2-18:1) [lipid particle] <-> phosphatidate (1-18:0, 2-18:1) [endoplasmic reticulum membrane]. phosphatidate (1-18:0, 2-18:1) transport, lipid particle-ER membrane, no gene assigned.
- phosphatidate (1-18:0, 2-18:1) [endoplasmic reticulum membrane] <-> phosphatidate (1-18:0, 2-18:1) [vacuolar membrane]. phosphatidate (1-18:0, 2-18:1) transport, ER membrane-vacuolar membrane, no gene assigned.
- phosphatidate (1-18:0, 2-18:1) [endoplasmic reticulum membrane] <-> phosphatidate (1-18:0, 2-18:1) [Golgi membrane]. phosphatidate (1-18:0, 2-18:1) transport, ER membrane-Golgi membrane, no gene assigned.
- phosphatidate (1-18:1, 2-16:1) [cell envelope] <-> phosphatidate (1-18:1, 2-16:1) [endoplasmic reticulum membrane]. phosphatidate (1-18:1, 2-16:1) transport, cell envelope-ER membrane, no gene assigned.
- phosphatidate (1-18:1, 2-16:1) [endoplasmic reticulum membrane] <-> phosphatidate (1-18:1, 2-16:1) [mitochondrial membrane]. phosphatidate (1-18:1, 2-16:1) transport, ER membrane-mitochondrial membrane, no gene assigned.
- phosphatidate (1-18:1, 2-16:1) [endoplasmic reticulum membrane] <-> phosphatidate (1-18:1, 2-16:1) [vacuolar membrane]. phosphatidate (1-18:1, 2-16:1) transport, ER membrane-vacuolar membrane, no gene assigned.
- phosphatidate (1-18:1, 2-16:1) [endoplasmic reticulum membrane] <-> phosphatidate (1-18:1, 2-16:1) [Golgi membrane]. phosphatidate (1-18:1, 2-16:1) transport, ER membrane-Golgi membrane, no gene assigned.
- phosphatidate (1-18:0, 2-16:1) [cell envelope] <-> phosphatidate (1-18:0, 2-16:1) [endoplasmic reticulum membrane]. phosphatidate (1-18:0, 2-16:1) transport, cell envelope-ER membrane, no gene assigned.
- phosphatidate (1-18:0, 2-16:1) [endoplasmic reticulum membrane] <-> phosphatidate (1-18:0, 2-16:1) [mitochondrial membrane]. phosphatidate (1-18:0, 2-16:1) transport, ER membrane-mitochondrial membrane, no gene assigned.
- phosphatidate (1-18:0, 2-16:1) [endoplasmic reticulum membrane] <-> phosphatidate (1-18:0, 2-16:1) [vacuolar membrane]. phosphatidate (1-18:0, 2-16:1) transport, ER membrane-vacuolar membrane, no gene assigned.
- phosphatidate (1-18:0, 2-16:1) [endoplasmic reticulum membrane] <-> phosphatidate (1-18:0, 2-16:1) [Golgi membrane]. phosphatidate (1-18:0, 2-16:1) transport, ER membrane-Golgi membrane, no gene assigned.
- phosphatidate (1-16:1, 2-18:1) [cell envelope] <-> phosphatidate (1-16:1, 2-18:1) [endoplasmic reticulum membrane]. phosphatidate (1-16:1, 2-18:1) transport, cell envelope-ER membrane, no gene assigned.
- phosphatidate (1-16:1, 2-18:1) [endoplasmic reticulum membrane] <-> phosphatidate (1-16:1, 2-18:1) [mitochondrial membrane]. phosphatidate (1-16:1, 2-18:1) transport, ER membrane-mitochondrial membrane, no gene assigned.
- phosphatidate (1-16:1, 2-18:1) [lipid particle] <-> phosphatidate (1-16:1, 2-18:1) [endoplasmic reticulum membrane]. phosphatidate (1-16:1, 2-18:1) transport, lipid particle-ER membrane, no gene assigned.
- phosphatidate (1-16:1, 2-18:1) [endoplasmic reticulum membrane] <-> phosphatidate (1-16:1, 2-18:1) [vacuolar membrane]. phosphatidate (1-16:1, 2-18:1) transport, ER membrane-vacuolar membrane, no gene assigned.
- phosphatidate (1-16:1, 2-18:1) [endoplasmic reticulum membrane] <-> phosphatidate (1-16:1, 2-18:1) [Golgi membrane]. phosphatidate (1-16:1, 2-18:1) transport, ER membrane-Golgi membrane, no gene assigned.
- phosphatidate (1-16:0, 2-18:1) [cell envelope] <-> phosphatidate (1-16:0, 2-18:1) [endoplasmic reticulum membrane]. phosphatidate (1-16:0, 2-18:1) transport, cell envelope-ER membrane, no gene assigned.
- phosphatidate (1-16:0, 2-18:1) [endoplasmic reticulum membrane] <-> phosphatidate (1-16:0, 2-18:1) [mitochondrial membrane]. phosphatidate (1-16:0, 2-18:1) transport, ER membrane-mitochondrial membrane, no gene assigned.
- phosphatidate (1-16:0, 2-18:1) [lipid particle] <-> phosphatidate (1-16:0, 2-18:1) [endoplasmic reticulum membrane]. phosphatidate (1-16:0, 2-18:1) transport, lipid particle-ER membrane, no gene assigned.
- phosphatidate (1-16:0, 2-18:1) [endoplasmic reticulum membrane] <-> phosphatidate (1-16:0, 2-18:1) [vacuolar membrane]. phosphatidate (1-16:0, 2-18:1) transport, ER membrane-vacuolar membrane, no gene assigned.
- phosphatidate (1-16:0, 2-18:1) [endoplasmic reticulum membrane] <-> phosphatidate (1-16:0, 2-18:1) [Golgi membrane]. phosphatidate (1-16:0, 2-18:1) transport, ER membrane-Golgi membrane, no gene assigned.
- cerotic acid [cell envelope] <-> cerotic acid [endoplasmic reticulum membrane]. cerotic acid transport, cell envelope-ER membrane, no gene assigned.
- cerotic acid [endoplasmic reticulum membrane] <-> cerotic acid [endoplasmic reticulum]. cerotic acid transport, ER membrane-ER, no gene assigned.
- cerotic acid [endoplasmic reticulum membrane] <-> cerotic acid [lipid particle]. cerotic acid transport, ER membrane-lipid particle, no gene assigned.
- lignoceric acid [cell envelope] <-> lignoceric acid [endoplasmic reticulum membrane]. lignoceric acid transport, cell envelope-ER membrane, no gene assigned.
- lignoceric acid [endoplasmic reticulum membrane] <-> lignoceric acid [endoplasmic reticulum]. lignoceric acid transport, ER membrane-ER, no gene assigned.
- lignoceric acid [endoplasmic reticulum membrane] <-> lignoceric acid [lipid particle]. lignoceric acid transport, ER membrane-lipid particle, no gene assigned.
- L-isoleucine [mitochondrion] -> L-isoleucine [cytoplasm]. L-isoleucine transport, no gene assigned.
- phosphatidate (1-16:1, 2-16:1) [cell envelope] <-> phosphatidate (1-16:1, 2-16:1) [endoplasmic reticulum membrane]. phosphatidate (1-16:1, 2-16:1) transport, cell envelope-ER membrane, no gene assigned.
- phosphatidate (1-16:1, 2-16:1) [endoplasmic reticulum membrane] <-> phosphatidate (1-16:1, 2-16:1) [mitochondrial membrane]. phosphatidate (1-16:1, 2-16:1) transport, ER membrane-mitochondrial membrane, no gene assigned.
- phosphatidate (1-16:1, 2-16:1) [endoplasmic reticulum membrane] <-> phosphatidate (1-16:1, 2-16:1) [vacuolar membrane]. phosphatidate (1-16:1, 2-16:1) transport, ER membrane-vacuolar membrane, no gene assigned.
- phosphatidate (1-16:1, 2-16:1) [endoplasmic reticulum membrane] <-> phosphatidate (1-16:1, 2-16:1) [Golgi membrane]. phosphatidate (1-16:1, 2-16:1) transport, ER membrane-Golgi membrane, no gene assigned.
- L-homoserine [extracellular] <-> L-homoserine [cytoplasm]. L-homoserine transport, no gene assigned.
- phosphatidate (1-16:0, 2-16:1) [cell envelope] <-> phosphatidate (1-16:0, 2-16:1) [endoplasmic reticulum membrane]. phosphatidate (1-16:0, 2-16:1) transport, cell envelope-ER membrane, no gene assigned.
- phosphatidate (1-16:0, 2-16:1) [endoplasmic reticulum membrane] <-> phosphatidate (1-16:0, 2-16:1) [mitochondrial membrane]. phosphatidate (1-16:0, 2-16:1) transport, ER membrane-mitochondrial membrane, no gene assigned.
- phosphatidate (1-16:0, 2-16:1) [endoplasmic reticulum membrane] <-> phosphatidate (1-16:0, 2-16:1) [vacuolar membrane]. phosphatidate (1-16:0, 2-16:1) transport, ER membrane-vacuolar membrane, no gene assigned.
- phosphatidate (1-16:0, 2-16:1) [endoplasmic reticulum membrane] <-> phosphatidate (1-16:0, 2-16:1) [Golgi membrane]. phosphatidate (1-16:0, 2-16:1) transport, ER membrane-Golgi membrane, no gene assigned.
- phosphatidyl-L-serine (1-18:1, 2-18:1) [endoplasmic reticulum membrane] <-> phosphatidyl-L-serine (1-18:1, 2-18:1) [cell envelope]. phosphatidyl-L-serine (1-18:1, 2-18:1) transport, ER membrane-cell envelope, no gene assigned.
- (S)-2,3-epoxysqualene [endoplasmic reticulum] <-> (S)-2,3-epoxysqualene [cytoplasm]. squalene-2,3-epoxide transport, no gene assigned.
- squalene [cytoplasm] <-> squalene [endoplasmic reticulum]. squalene transport, no gene assigned.
- succinate [extracellular] <-> succinate [cytoplasm]. succinate transport, no gene assigned.
- succinate [cytoplasm] + phosphate [mitochondrion] -> phosphate [cytoplasm] + succinate [mitochondrion]. succinate transport, encoded by DIC1 [YLR348C].
- succinate [cytoplasm] + fumarate [mitochondrion] -> succinate [mitochondrion] + fumarate [cytoplasm]. succinate-fumarate transport, encoded by SFC1 [YJR095W].
- fumarate [extracellular] <-> fumarate [cytoplasm]. formate transport, no gene assigned.
- complex sphingolipid [Golgi] <-> complex sphingolipid [cytoplasm]. complex sphingolipid transport, no gene assigned.
- coenzyme A [peroxisome] <-> coenzyme A [cytoplasm]. coenzyme A transport, no gene assigned.
- D-arabinose [extracellular] <-> D-arabinose [cytoplasm]. D-arabinose transport, no gene assigned.
- D-erythrose 4-phosphate [cytoplasm] <-> D-erythrose 4-phosphate [mitochondrion]. D-erythrose 4-phosphate transport, no gene assigned.
- tryptophol [cytoplasm] <-> tryptophol [extracellular]. tryptophol transport, no gene assigned.
- trehalose [cytoplasm] <-> trehalose [vacuole]. trehalose vacuolar transport, no gene assigned.
- tryptophol [cytoplasm] <-> tryptophol [mitochondrion]. tryptophol transport, no gene assigned.
- alpha-D-glucosamine 6-phosphate [extracellular] <-> alpha-D-glucosamine 6-phosphate [cytoplasm]. D-glucosamine 6-phosphate uniport, no gene assigned.
- D-glucitol [extracellular] <-> D-glucitol [cytoplasm]. D-sorbitol transport, no gene assigned.
- D-xylose [extracellular] <-> D-xylose [cytoplasm]. D-xylose transport, no gene assigned.
- trehalose [cytoplasm] + H+ [cytoplasm] <-> trehalose [extracellular] + H+ [extracellular]. trehalose transporter, encoded by MAL11 [YGR289C].
- thymidine [extracellular] -> thymidine [cytoplasm]. thymidine transport, no gene assigned.
- 2'-deoxyadenosine [extracellular] -> 2'-deoxyadenosine [cytoplasm]. deoxyadenosine transport, no gene assigned.
- dCDP [cytoplasm] <-> dCDP [nucleus]. dCDP transport, no gene assigned.
- dADP [cytoplasm] <-> dADP [nucleus]. dADP transport, no gene assigned.
- deamido-NAD(+) [cytoplasm] <-> deamido-NAD(+) [nucleus]. deamino-NAD+ diffusion, no gene assigned.
- 7,8-dihydroneopterin [cytoplasm] <-> 7,8-dihydroneopterin [mitochondrion]. dhnpt transport, no gene assigned.
- deoxycytidine [extracellular] -> deoxycytidine [cytoplasm]. deoxycytidine transport, no gene assigned.
- 2'-deoxyinosine [extracellular] -> 2'-deoxyinosine [cytoplasm]. deoxyinosine transport, no gene assigned.
- 2'-deoxyguanosine [extracellular] -> 2'-deoxyguanosine [cytoplasm]. deoxyguanosine transport, no gene assigned.
- 2'-deoxyuridine [extracellular] -> 2'-deoxyuridine [cytoplasm]. deoxyuridine transport, no gene assigned.
- dGDP [cytoplasm] <-> dGDP [nucleus]. dGDP transport, no gene assigned.
- H2O [cytoplasm] <-> H2O [peroxisome]. water diffusion, no gene assigned.
- H2O [cytoplasm] <-> H2O [vacuole]. water diffusion, no gene assigned.
- H2O [cytoplasm] <-> H2O [mitochondrion]. water diffusion, no gene assigned.
- H2O [cytoplasm] <-> H2O [nucleus]. water diffusion, no gene assigned.
- H2O [cytoplasm] <-> H2O [endoplasmic reticulum]. water diffusion, no gene assigned.
- H2O [cytoplasm] <-> H2O [Golgi]. water diffusion, no gene assigned.
- dolichyl phosphate [cytoplasm] <-> dolichyl phosphate [endoplasmic reticulum]. dolichol phosphate transport, no gene assigned.
- diphosphate [cytoplasm] <-> diphosphate [peroxisome]. diphosphate transport, no gene assigned.
- dihydroxyacetone phosphate [mitochondrion] <-> dihydroxyacetone phosphate [cytoplasm]. dihydroxyacetone phosphate transport, no gene assigned.
- dihydroxyacetone phosphate [cytoplasm] <-> dihydroxyacetone phosphate [endoplasmic reticulum membrane]. dihydroxyacetone phosphate transport, cytoplasm-ER membrane, no gene assigned.
- dihydroxyacetone phosphate [cytoplasm] <-> dihydroxyacetone phosphate [lipid particle]. dihydroxyacetone phosphate transport, cytoplasm-lipid particle, no gene assigned.
- 7,8-dihydropteroate [cytoplasm] <-> 7,8-dihydropteroate [mitochondrion]. dihydropteroate transport, no gene assigned.
- dihydrofolic acid [cytoplasm] <-> dihydrofolic acid [mitochondrion]. dihydrofolate transport, no gene assigned.
- dUMP [cytoplasm] <-> dUMP [nucleus]. dUMP transport, no gene assigned.
- dTTP [extracellular] <-> dTTP [cytoplasm]. dTTP uniport, no gene assigned.
- dUDP [cytoplasm] <-> dUDP [nucleus]. dUDP diffusion, no gene assigned.
- ethanol [cytoplasm] <-> ethanol [extracellular]. ethanol transport, no gene assigned.
- ethanol [cytoplasm] <-> ethanol [mitochondrion]. ethanol transport, mitochondrial, no gene assigned.
- farnesyl diphosphate [cytoplasm] <-> farnesyl diphosphate [mitochondrion]. farnesyl diphosphate transport, no gene assigned.
- myristate [extracellular] <-> myristate [cytoplasm]. myristate (n-C14:0) transport, no gene assigned.
- myristate [cytoplasm] <-> myristate [endoplasmic reticulum membrane]. myristate transport, cytoplasm-ER membrane, no gene assigned.
- myristate [endoplasmic reticulum membrane] <-> myristate [lipid particle]. myristate transport, ER membrane-lipid particle, no gene assigned.
- myristate [cytoplasm] <-> myristate [peroxisome]. fatty acid transport, no gene assigned.
- phenylacetaldehyde [cytoplasm] <-> phenylacetaldehyde [mitochondrion]. phenylacetaldehyde transport, no gene assigned.
- phenylacetaldehyde [cytoplasm] <-> phenylacetaldehyde [extracellular]. phenylacetaldehyde transport, no gene assigned.
- phosphate [cytoplasm] <-> phosphate [vacuole]. phosphate transport, no gene assigned.
- formate [extracellular] <-> formate [cytoplasm]. formate transport, no gene assigned.
- formate [mitochondrion] -> formate [cytoplasm]. formate transport, no gene assigned.
- protoporphyrinogen [cytoplasm] <-> protoporphyrinogen [mitochondrion]. protoporphyrinogen IX transport, no gene assigned.
- PRPP [cytoplasm] <-> PRPP [mitochondrion]. PRPP transport, no gene assigned.
- D-ribose [extracellular] -> D-ribose [cytoplasm]. ribose transporter, no gene assigned.
- S-adenosyl-L-homocysteine [cytoplasm] <-> S-adenosyl-L-homocysteine [mitochondrion]. S-adenosyl-L-homocysteine transport, no gene assigned.
- riboflavin [extracellular] -> riboflavin [cytoplasm]. riboflavin transport, no gene assigned.
- riboflavin [cytoplasm] -> riboflavin [mitochondrion]. riboflavin transport, no gene assigned.
- quinolinate [cytoplasm] <-> quinolinate [mitochondrion]. quinolinate transport, no gene assigned.
- TRX1 [cytoplasm] <-> TRX1 [peroxisome]. reduced thioredoxin transport, no gene assigned.
- diphosphate [cytoplasm] <-> diphosphate [mitochondrion]. pyrophosphate transport, no gene assigned.
- NADH [mitochondrion] + ubiquinone-6 [mitochondrion] + 2.5 H+ [mitochondrion] -> 1.5 H+ [cytoplasm] + NAD [mitochondrion] + ubiquinol-6 [mitochondrion]. NADH:ubiquinone oxidoreductase, encoded by NDI1 [YML120C].
- NADH [cytoplasm] + H+ [cytoplasm] + ubiquinone-6 [mitochondrion] -> NAD [cytoplasm] + ubiquinol-6 [mitochondrion]. NADH dehydrogenase, cytosolic/mitochondrial, encoded by NDE1 [YMR145C] or NDE2 [YDL085W].
- phosphatidylcholine (1-16:0, 2-16:1) [endoplasmic reticulum membrane] <-> phosphatidylcholine (1-16:0, 2-16:1) [lipid particle]. phosphatidylcholine (1-16:0, 2-16:1) transport, ER membrane-lipid particle, no gene assigned.
- zymosteryl oleate [endoplasmic reticulum membrane] <-> zymosteryl oleate [lipid particle]. zymosteryl oleate transport, ER membrane-lipid particle, no gene assigned.
- phosphatidylcholine (1-16:1, 2-16:1) [endoplasmic reticulum membrane] <-> phosphatidylcholine (1-16:1, 2-16:1) [lipid particle]. phosphatidylcholine (1-16:1, 2-16:1) transport, ER membrane-lipid particle, no gene assigned.
- phosphatidylcholine (1-18:0, 2-16:1) [endoplasmic reticulum membrane] <-> phosphatidylcholine (1-18:0, 2-16:1) [lipid particle]. phosphatidylcholine (1-18:0, 2-16:1) transport, ER membrane-lipid particle, no gene assigned.
- phosphatidylcholine (1-18:1, 2-16:1) [endoplasmic reticulum membrane] <-> phosphatidylcholine (1-18:1, 2-16:1) [lipid particle]. phosphatidylcholine (1-18:1, 2-16:1) transport, ER membrane-lipid particle, no gene assigned.
- phosphatidylcholine (1-16:0, 2-18:1) [endoplasmic reticulum membrane] <-> phosphatidylcholine (1-16:0, 2-18:1) [lipid particle]. phosphatidylcholine (1-16:0, 2-18:1) transport, ER membrane-lipid particle, no gene assigned.
- phosphatidylcholine (1-16:1, 2-18:1) [endoplasmic reticulum membrane] <-> phosphatidylcholine (1-16:1, 2-18:1) [lipid particle]. phosphatidylcholine (1-16:1, 2-18:1) transport, ER membrane-lipid particle, no gene assigned.
- phosphatidylcholine (1-18:0, 2-18:1) [endoplasmic reticulum membrane] <-> phosphatidylcholine (1-18:0, 2-18:1) [lipid particle]. phosphatidylcholine (1-18:0, 2-18:1) transport, ER membrane-lipid particle, no gene assigned.
- phosphatidylcholine (1-18:1, 2-18:1) [endoplasmic reticulum membrane] <-> phosphatidylcholine (1-18:1, 2-18:1) [lipid particle]. phosphatidylcholine (1-18:1, 2-18:1) transport, ER membrane-lipid particle, no gene assigned.
- 7,8-diaminononanoate [extracellular] <-> 7,8-diaminononanoate [cytoplasm]. 7,8-diaminononanoate transport, no gene assigned.
- episteryl palmitoleate [endoplasmic reticulum membrane] <-> episteryl palmitoleate [lipid particle]. episteryl palmitoleate transport, ER membrane-lipid particle, no gene assigned.
- episteryl oleate [endoplasmic reticulum membrane] <-> episteryl oleate [lipid particle]. episteryl oleate transport, ER membrane-lipid particle, no gene assigned.
- ergosteryl palmitoleate [endoplasmic reticulum membrane] <-> ergosteryl palmitoleate [lipid particle]. ergosteryl palmitoleate transport, ER membrane-lipid particle, no gene assigned.
- O-acetylcarnitine [peroxisome] -> O-acetylcarnitine [cytoplasm]. acetylcarnitine transport, no gene assigned.
- ergosteryl oleate [endoplasmic reticulum membrane] <-> ergosteryl oleate [lipid particle]. ergosteryl oleate transport, ER membrane-lipid particle, no gene assigned.
- acetyl-CoA [cytoplasm] <-> acetyl-CoA [nucleus]. acetyl-CoA transport, no gene assigned.
- lanosteryl palmitoleate [endoplasmic reticulum membrane] <-> lanosteryl palmitoleate [lipid particle]. lanosteryl palmitoleate transport, ER membrane-lipid particle, no gene assigned.
- acetaldehyde [mitochondrion] <-> acetaldehyde [cytoplasm]. acetaldehyde transport, no gene assigned.
- acetaldehyde [extracellular] <-> acetaldehyde [cytoplasm]. acetaldehyde transport, no gene assigned.
- lanosteryl oleate [endoplasmic reticulum membrane] <-> lanosteryl oleate [lipid particle]. lanosteryl oleate transport, ER membrane-lipid particle, no gene assigned.
- fecosteryl palmitoleate [endoplasmic reticulum membrane] <-> fecosteryl palmitoleate [lipid particle]. fecosteryl palmitoleate transport, ER membrane-lipid particle, no gene assigned.
- fecosteryl oleate [endoplasmic reticulum membrane] <-> fecosteryl oleate [lipid particle]. fecosteryl oleate transport, ER membrane-lipid particle, no gene assigned.
- zymosteryl palmitoleate [endoplasmic reticulum membrane] <-> zymosteryl palmitoleate [lipid particle]. zymosteryl palmitoleate transport, ER membrane-lipid particle, no gene assigned.
- triglyceride (1-18:1, 2-18:1, 3-16:1) [endoplasmic reticulum membrane] <-> triglyceride (1-18:1, 2-18:1, 3-16:1) [lipid particle]. TAG (1-18:1, 2-18:1, 3-16:1) transport, ER membrane-lipid particle, no gene assigned.
- 3-hexaprenyl-4-hydroxybenzoic acid [cytoplasm] <-> 3-hexaprenyl-4-hydroxybenzoic acid [mitochondrion]. 3-octaprenyl-4-hydroxybenzoate transport, no gene assigned.
- triglyceride (1-18:1, 2-18:1, 3-18:0) [endoplasmic reticulum membrane] <-> triglyceride (1-18:1, 2-18:1, 3-18:0) [lipid particle]. TAG (1-18:1, 2-18:1, 3-18:0) transport, ER membrane-lipid particle, no gene assigned.
- 3-methylbutanal [cytoplasm] <-> 3-methylbutanal [mitochondrion]. 3-methylbutanal transport, no gene assigned.
- triglyceride (1-18:1, 2-18:1, 3-18:1) [endoplasmic reticulum membrane] <-> triglyceride (1-18:1, 2-18:1, 3-18:1) [lipid particle]. TAG (1-18:1, 2-18:1, 3-18:1) transport, ER membrane-lipid particle, no gene assigned.
- triglyceride (1-18:0, 2-18:1, 3-16:1) [endoplasmic reticulum membrane] <-> triglyceride (1-18:0, 2-18:1, 3-16:1) [lipid particle]. TAG (1-18:0, 2-18:1, 3-16:1) transport, ER membrane-lipid particle, no gene assigned.
- 4-aminobenzoate [cytoplasm] <-> 4-aminobenzoate [extracellular]. 4-aminobenzoate transport, no gene assigned.
- triglyceride (1-18:0, 2-18:1, 3-18:0) [endoplasmic reticulum membrane] <-> triglyceride (1-18:0, 2-18:1, 3-18:0) [lipid particle]. TAG (1-18:0, 2-18:1, 3-18:0) transport, ER membrane-lipid particle, no gene assigned.
- triglyceride (1-18:0, 2-18:1, 3-18:1) [endoplasmic reticulum membrane] <-> triglyceride (1-18:0, 2-18:1, 3-18:1) [lipid particle]. TAG (1-18:0, 2-18:1, 3-18:1) transport, ER membrane-lipid particle, no gene assigned.
- triglyceride (1-18:1, 2-18:1, 3-16:0) [endoplasmic reticulum membrane] <-> triglyceride (1-18:1, 2-18:1, 3-16:0) [lipid particle]. TAG (1-18:1, 2-18:1, 3-16:0) transport, ER membrane-lipid particle, no gene assigned.
- 4-hydroxy-2-oxoglutarate [cytoplasm] <-> 4-hydroxy-2-oxoglutarate [mitochondrion]. 4-hydroxy-2-oxoglutarate transport, no gene assigned.
- 4-aminobenzoate [cytoplasm] <-> 4-aminobenzoate [mitochondrion]. 4-aminobenzoate transport, no gene assigned.
- triglyceride (1-16:1, 2-18:1, 3-16:0) [endoplasmic reticulum membrane] <-> triglyceride (1-16:1, 2-18:1, 3-16:0) [lipid particle]. TAG (1-16:1, 2-18:1, 3-16:0) transport, ER membrane-lipid particle, no gene assigned.
- 4-hydroxy-2-oxoglutarate [cytoplasm] <-> 4-hydroxy-2-oxoglutarate [peroxisome]. 4-hydroxy-2-oxoglutarate transport, no gene assigned.
- triglyceride (1-16:1, 2-18:1, 3-16:1) [endoplasmic reticulum membrane] <-> triglyceride (1-16:1, 2-18:1, 3-16:1) [lipid particle]. TAG (1-16:1, 2-18:1, 3-16:1) transport, ER membrane-lipid particle, no gene assigned.
- triglyceride (1-16:0, 2-18:1, 3-18:0) [endoplasmic reticulum membrane] <-> triglyceride (1-16:0, 2-18:1, 3-18:0) [lipid particle]. TAG (1-16:0, 2-18:1, 3-18:0) transport, ER membrane-lipid particle, no gene assigned.
- triglyceride (1-16:0, 2-18:1, 3-18:1) [endoplasmic reticulum membrane] <-> triglyceride (1-16:0, 2-18:1, 3-18:1) [lipid particle]. TAG (1-16:0, 2-18:1, 3-18:1) transport, ER membrane-lipid particle, no gene assigned.
- 4-hydroxybenzoate [cytoplasm] <-> 4-hydroxybenzoate [mitochondrion]. 4-hydroxybenzoate transport, no gene assigned.
- triglyceride (1-16:0, 2-18:1, 3-16:0) [endoplasmic reticulum membrane] <-> triglyceride (1-16:0, 2-18:1, 3-16:0) [lipid particle]. TAG (1-16:0, 2-18:1, 3-16:0) transport, ER membrane-lipid particle, no gene assigned.
- triglyceride (1-16:0, 2-18:1, 3-16:1) [endoplasmic reticulum membrane] <-> triglyceride (1-16:0, 2-18:1, 3-16:1) [lipid particle]. TAG (1-16:0, 2-18:1, 3-16:1) transport, ER membrane-lipid particle, no gene assigned.
- triglyceride (1-18:1, 2-16:1, 3-18:1) [endoplasmic reticulum membrane] <-> triglyceride (1-18:1, 2-16:1, 3-18:1) [lipid particle]. TAG (1-18:1, 2-16:1, 3-18:1) transport, ER membrane-lipid particle, no gene assigned.
- triglyceride (1-18:0, 2-18:1, 3-16:0) [endoplasmic reticulum membrane] <-> triglyceride (1-18:0, 2-18:1, 3-16:0) [lipid particle]. TAG (1-18:0, 2-18:1, 3-16:0) transport, ER membrane-lipid particle, no gene assigned.
- triglyceride (1-16:1, 2-18:1, 3-18:0) [endoplasmic reticulum membrane] <-> triglyceride (1-16:1, 2-18:1, 3-18:0) [lipid particle]. TAG (1-16:1, 2-18:1, 3-18:0) transport, ER membrane-lipid particle, no gene assigned.
- triglyceride (1-16:1, 2-18:1, 3-18:1) [endoplasmic reticulum membrane] <-> triglyceride (1-16:1, 2-18:1, 3-18:1) [lipid particle]. TAG (1-16:1, 2-18:1, 3-18:1) transport, ER membrane-lipid particle, no gene assigned.
- phosphatidyl-L-serine (1-16:1, 2-18:1) [endoplasmic reticulum membrane] <-> phosphatidyl-L-serine (1-16:1, 2-18:1) [mitochondrial membrane]. phosphatidyl-L-serine (1-16:1, 2-18:1) transport, ER membrane-mitochondrial membrane, no gene assigned.
- phosphatidyl-L-serine (1-18:0, 2-18:1) [endoplasmic reticulum membrane] <-> phosphatidyl-L-serine (1-18:0, 2-18:1) [mitochondrial membrane]. phosphatidyl-L-serine (1-18:0, 2-18:1) transport, ER membrane-mitochondrial membrane, no gene assigned.
- phosphatidyl-L-serine (1-18:1, 2-18:1) [endoplasmic reticulum membrane] <-> phosphatidyl-L-serine (1-18:1, 2-18:1) [mitochondrial membrane]. phosphatidyl-L-serine (1-18:1, 2-18:1) transport, ER membrane-mitochondrial membrane, no gene assigned.
- phosphatidylethanolamine (1-16:0, 2-16:1) [mitochondrial membrane] <-> phosphatidylethanolamine (1-16:0, 2-16:1) [endoplasmic reticulum membrane]. phosphatidylethanolamine (1-16:0, 2-16:1) transport, mitochondrial membrane-ER membrane, no gene assigned.
- phosphatidylethanolamine (1-16:0, 2-16:1) [endoplasmic reticulum membrane] <-> phosphatidylethanolamine (1-16:0, 2-16:1) [lipid particle]. phosphatidylethanolamine (1-16:0, 2-16:1) transport, ER membrane-lipid particle, no gene assigned.
- phosphatidylethanolamine (1-16:0, 2-16:1) [Golgi membrane] <-> phosphatidylethanolamine (1-16:0, 2-16:1) [endoplasmic reticulum membrane]. phosphatidylethanolamine (1-16:0, 2-16:1) transport, Golgi membrane-ER membrane, no gene assigned.
- phosphatidylethanolamine (1-16:0, 2-16:1) [vacuolar membrane] <-> phosphatidylethanolamine (1-16:0, 2-16:1) [endoplasmic reticulum membrane]. phosphatidylethanolamine (1-16:0, 2-16:1) transport, vacuolar membrane-ER membrane, no gene assigned.
- phosphatidylethanolamine (1-16:0, 2-16:1) [endoplasmic reticulum membrane] <-> phosphatidylethanolamine (1-16:0, 2-16:1) [cell envelope]. phosphatidylethanolamine (1-16:0, 2-16:1) transport, ER membrane-cell envelope, no gene assigned.
- phosphatidylethanolamine (1-16:1, 2-16:1) [mitochondrial membrane] <-> phosphatidylethanolamine (1-16:1, 2-16:1) [endoplasmic reticulum membrane]. phosphatidylethanolamine (1-16:1, 2-16:1) transport, mitochondrial membrane-ER membrane, no gene assigned.
- phosphatidylethanolamine (1-16:1, 2-16:1) [endoplasmic reticulum membrane] <-> phosphatidylethanolamine (1-16:1, 2-16:1) [lipid particle]. phosphatidylethanolamine (1-16:1, 2-16:1) transport, ER membrane-lipid particle, no gene assigned.
- phosphatidylethanolamine (1-16:1, 2-16:1) [Golgi membrane] <-> phosphatidylethanolamine (1-16:1, 2-16:1) [endoplasmic reticulum membrane]. phosphatidylethanolamine (1-16:1, 2-16:1) transport, Golgi membrane-ER membrane, no gene assigned.
- phosphatidylethanolamine (1-16:1, 2-16:1) [vacuolar membrane] <-> phosphatidylethanolamine (1-16:1, 2-16:1) [endoplasmic reticulum membrane]. phosphatidylethanolamine (1-16:1, 2-16:1) transport, vacuolar membrane-ER membrane, no gene assigned.
- phosphatidylethanolamine (1-16:1, 2-16:1) [endoplasmic reticulum membrane] <-> phosphatidylethanolamine (1-16:1, 2-16:1) [cell envelope]. phosphatidylethanolamine (1-16:1, 2-16:1) transport, ER membrane-cell envelope, no gene assigned.
- phosphatidylethanolamine (1-18:0, 2-16:1) [mitochondrial membrane] <-> phosphatidylethanolamine (1-18:0, 2-16:1) [endoplasmic reticulum membrane]. phosphatidylethanolamine (1-18:0, 2-16:1) transport, mitochondrial membrane-ER membrane, no gene assigned.
- phosphatidylethanolamine (1-18:0, 2-16:1) [endoplasmic reticulum membrane] <-> phosphatidylethanolamine (1-18:0, 2-16:1) [lipid particle]. phosphatidylethanolamine (1-18:0, 2-16:1) transport, ER membrane-lipid particle, no gene assigned.
- phosphatidylethanolamine (1-18:0, 2-16:1) [Golgi membrane] <-> phosphatidylethanolamine (1-18:0, 2-16:1) [endoplasmic reticulum membrane]. phosphatidylethanolamine (1-18:0, 2-16:1) transport, Golgi membrane-ER membrane, no gene assigned.
- phosphatidylethanolamine (1-18:0, 2-16:1) [vacuolar membrane] <-> phosphatidylethanolamine (1-18:0, 2-16:1) [endoplasmic reticulum membrane]. phosphatidylethanolamine (1-18:0, 2-16:1) transport, vacuolar membrane-ER membrane, no gene assigned.
- phosphatidylethanolamine (1-18:0, 2-16:1) [endoplasmic reticulum membrane] <-> phosphatidylethanolamine (1-18:0, 2-16:1) [cell envelope]. phosphatidylethanolamine (1-18:0, 2-16:1) transport, ER membrane-cell envelope, no gene assigned.
- phosphatidylethanolamine (1-16:0, 2-18:1) [mitochondrial membrane] <-> phosphatidylethanolamine (1-16:0, 2-18:1) [endoplasmic reticulum membrane]. phosphatidylethanolamine (1-16:0, 2-18:1) transport, mitochondrial membrane-ER membrane, no gene assigned.
- phosphatidylethanolamine (1-16:0, 2-18:1) [endoplasmic reticulum membrane] <-> phosphatidylethanolamine (1-16:0, 2-18:1) [lipid particle]. phosphatidylethanolamine (1-16:0, 2-18:1) transport, ER membrane-lipid particle, no gene assigned.
- phosphatidylethanolamine (1-16:0, 2-18:1) [Golgi membrane] <-> phosphatidylethanolamine (1-16:0, 2-18:1) [endoplasmic reticulum membrane]. phosphatidylethanolamine (1-16:0, 2-18:1) transport, Golgi membrane-ER membrane, no gene assigned.
- phosphatidylethanolamine (1-16:0, 2-18:1) [vacuolar membrane] <-> phosphatidylethanolamine (1-16:0, 2-18:1) [endoplasmic reticulum membrane]. phosphatidylethanolamine (1-16:0, 2-18:1) transport, vacuolar membrane-ER membrane, no gene assigned.
- phosphatidylethanolamine (1-16:0, 2-18:1) [endoplasmic reticulum membrane] <-> phosphatidylethanolamine (1-16:0, 2-18:1) [cell envelope]. phosphatidylethanolamine (1-16:0, 2-18:1) transport, ER membrane-cell envelope, no gene assigned.
- phosphatidylethanolamine (1-18:1, 2-16:1) [mitochondrial membrane] <-> phosphatidylethanolamine (1-18:1, 2-16:1) [endoplasmic reticulum membrane]. phosphatidylethanolamine (1-18:1, 2-16:1) transport, mitochondrial membrane-ER membrane, no gene assigned.